filtered-Reactions.tbl (DriesClose/Validation-PaRMMoSaHN): cardiolipin biosynthesis I
Organism: an organism or community that the file does not name
14 reactions and 1 gene.

1. CDPdiacylglycerol:sn-glycerol-3-phosphate 3-phosphatidyltransferase (rxn06045_c0), EC 2.7.8.5
   Glycerol-3-phosphate + CDP-diacylglycerol <=> CMP + Phosphatidylglycerophosphate  (cytosol)
   Genes: KDHFCO_11555
   KEGG R01801; MetaNetX MNXR107179

2. Phosphatidylglycerol synthase (n-C12:0) (rxn09108_c0), EC 2.7.8.5
   Glycerol-3-phosphate + CDP-1,2-didodecanoylglycerol => CMP + Phosphatidylglycerophosphate didodecanoyl  (cytosol)
   Genes: KDHFCO_11555

3. Phosphatidylglycerol synthase (n-C14:0) (rxn09109_c0), EC 2.7.8.5
   Glycerol-3-phosphate + CDP-1,2-ditetradecanoylglycerol => CMP + Phosphatidylglycerophosphate ditetradecanoyl  (cytosol)
   Genes: KDHFCO_11555

4. Phosphatidylglycerol synthase (n-C14:1) (rxn09110_c0), EC 2.7.8.5
   Glycerol-3-phosphate + CDP-1,2-ditetradec-7-enoylglycerol => CMP + Phosphatidylglycerophosphate ditetradec-7-enoyl  (cytosol)
   Genes: KDHFCO_11555

5. Phosphatidylglycerol synthase (n-C16:0) (rxn09111_c0), EC 2.7.8.5
   Glycerol-3-phosphate + CDP-1,2-dihexadecanoylglycerol => CMP + Phosphatidylglycerophosphate dihexadecanoyl  (cytosol)
   Genes: KDHFCO_11555

6. Phosphatidylglycerol synthase (n-C16:1) (rxn09112_c0), EC 2.7.8.5
   Glycerol-3-phosphate + CDP-1,2-dihexadec-9-enoylglycerol => CMP + Phosphatidylglycerophosphate dihexadec-9-enoyl  (cytosol)
   Genes: KDHFCO_11555

7. Phosphatidylglycerol synthase (n-C18:0) (rxn09113_c0), EC 2.7.8.5
   Glycerol-3-phosphate + CDP-1,2-dioctadecanoylglycerol => CMP + Phosphatidylglycerophosphate dioctadecanoyl  (cytosol)
   Genes: KDHFCO_11555

8. Phosphatidylglycerol synthase (n-C18:1) (rxn09114_c0), EC 2.7.8.5
   Glycerol-3-phosphate + CDP-1,2-dioctadec-11-enoylglycerol => CMP + Phosphatidylglycerophosphate dioctadec-11-enoyl  (cytosol)
   Genes: KDHFCO_11555

9. isoheptadecanoyl-CDPdiacylglycerol:sn-glycerol-3-phosphate 3-phosphatidyltransferase (rxn10259_c0), EC 2.7.8.5
   Glycerol-3-phosphate + CDP-1,2-diisoheptadecanoylglycerol <=> CMP + Diisoheptadecanoylphosphatidylglycerophosphate  (cytosol)
   Genes: KDHFCO_11555

10. anteisoheptadecanoyl-CDPdiacylglycerol:sn-glycerol-3-phosphate 3-phosphatidyltransferase (rxn10260_c0), EC 2.7.8.5
   Glycerol-3-phosphate + CDP-1,2-dianteisoheptadecanoylglycerol <=> CMP + Dianteisoheptadecanoylphosphatidylglycerophosphate  (cytosol)
   Genes: KDHFCO_11555

11. isotetradecanoyl-CDPdiacylglycerol:sn-glycerol-3-phosphate 3-phosphatidyltransferase (rxn10261_c0), EC 2.7.8.5
   Glycerol-3-phosphate + CDP-1,2-diisotetradecanoylglycerol <=> CMP + Diisotetradecanoylphosphatidylglycerophosphate  (cytosol)
   Genes: KDHFCO_11555

12. isopentadecanoyl-CDPdiacylglycerol:sn-glycerol-3-phosphate 3-phosphatidyltransferase (rxn10262_c0), EC 2.7.8.5
   Glycerol-3-phosphate + CDP-1,2-diisopentadecanoylglycerol <=> CMP + Diisopentadecanoylphosphatidylglycerophosphate  (cytosol)
   Genes: KDHFCO_11555

13. anteisopentadecanoyl-CDPdiacylglycerol:sn-glycerol-3-phosphate 3-phosphatidyltransferase (rxn10263_c0), EC 2.7.8.5
   Glycerol-3-phosphate + CDP-1,2-dianteisopentadecanoylglycerol <=> CMP + Dianteisopentadecanoylphosphatidylglycerophosphate  (cytosol)
   Genes: KDHFCO_11555

14. isohexadecanoyl-CDPdiacylglycerol:sn-glycerol-3-phosphate 3-phosphatidyltransferase (rxn10264_c0), EC 2.7.8.5
   Glycerol-3-phosphate + CDP-1,2-diisohexadecanoylglycerol <=> CMP + Diisohexadecanoylphosphatidylglycerophosphate  (cytosol)
   Genes: KDHFCO_11555